One subsystem of 2702.149 (emmamglass/bacterialvaginosis_interactions), a genome-scale metabolic model of Gardnerella vaginalis: 4 reactions and 2 genes.
The model file names no subsystems; reactions are grouped by the subsystem or pathway that their identifiers have in BiGG, VMH, KEGG or MetaCyc, so a group may be only a fragment of its pathway.
Identifiers like gvg:HMPREF0421_20841 are KEGG genes, often of other species, which seem to stand in for this genome's matching genes.

- 2-Phenyl-1,3-propanediol monocarbamate + NAD <=> 3-Carbamoyl-2-phenylpropionaldehyde + NADH + H+ in the cytosol. 2-phenyl-1,3-propanediol monocarbamate:NAD+ oxidoreductase (EC 1.1.1.1), encoded by gvg:HMPREF0421_20841.
- 4-Hydroxy-5-phenyltetrahydro-1,3-oxazin-2-one + NAD => 5-Phenyl-1,3-oxazinane-2,4-dione + NADH + H+ in the cytosol. 4-hydroxy-5-phenyltetrahydro-1,3-oxazin-2-one:NAD+ oxidoreductase (EC 1.1.1.1), encoded by gvg:HMPREF0421_20841.
- Aldophosphamide + NADH + H+ <=> Alcophosphamide + NAD in the cytosol. alcophosphamide:NAD+ oxidoreductase (EC 1.1.1.1), encoded by gvg:HMPREF0421_20841.
- GSH + Aldophosphamide <=> 4-Glutathionyl cyclophosphamide + H2O in the cytosol. 4-Glutathionyl Cyclophosphamide Hydrolase (EC 2.5.1.18), encoded by abs:AZOBR_p1130155.

Genes: gvg:HMPREF0421_20841, abs:AZOBR_p1130155

Subsystem: Drug metabolism - cytochrome P450